Ether lipid metabolism in Helicobacter pylori Sat464
Subsystem of 794851.3 (emmamglass/PATHGENN), a genome-scale metabolic model of Helicobacter pylori Sat464. It holds 3 reactions and 2 genes.
The model file names no subsystems; reactions are grouped by the subsystem or pathway that their identifiers have in BiGG, VMH, KEGG or MetaCyc, so a group may be only a fragment of its pathway.
Identifiers like hmr:Hipma_0927 are KEGG genes, often of other species, which seem to stand in for this genome's matching genes.

1. R07385 (rxn33140_c), EC 3.1.4.4
   H2O + Plasmenylethanolamine ⇌ H+ + Aminoethanol + 2-Acyl-1-(1-alkenyl)-sn-glycero-3-phosphate  (cytosol)
   Genes: hmr:Hipma_0927

2. Plasmanylcholine 2-acylhydrolase (rxn07264_c), EC 3.1.1.4
   1-Radyl-2-acyl-sn-glycero-3-phosphocholine + H2O ⇌ 1-Alkyl-sn-glycero-3-phosphocholine + Carboxylic acid + H+  (cytosol)
   Genes: hpt:HPSAT_04265

3. Plasmenylethanolamine 2-acylhydrolase (rxn07256_c), EC 3.1.1.4
   H2O + Plasmenylethanolamine ⇌ 1-Alkenylglycerophosphoethanolamine + Carboxylic acid + H+  (cytosol)
   Genes: hpt:HPSAT_04265

Genes: hmr:Hipma_0927, hpt:HPSAT_04265